# Carbon metabolism - Komagataella phaffii
KEGG pathway ppa01200
Organism: Komagataella phaffii (Eukaryotes > Fungi > Ascomycetes > Pichiomycetes)
Genes are placed on KEGG's reference pathway by orthology. The organism may not use every step.
Class: Pathway map

Carbon metabolism is the most basic aspect of life. This map presents an overall view of central carbon metabolism, where the number of carbons is shown for each compound denoted by a circle, excluding a cofactor (CoA, CoM, THF, or THMPT) that is replaced by an asterisk. The map contains carbon utilization pathways of glycolysis (map00010), pentose phosphate pathway (map00030), and citrate cycle (map00020), and six known carbon fixation pathways (map00710 and map00720) as well as some pathways of methane metabolism (map00680). The six carbon fixation pathways are: (1) reductive pentose phosphate cycle (Calvin cycle) in plants and cyanobacteria that perform oxygenic photosynthesis, (2) reductive citrate cycle in photosynthetic green sulfur bacteria and some chemolithoautotrophs, (3) 3-hydroxypropionate bi-cycle in photosynthetic green nonsulfur bacteria, two variants of 4-hydroxybutyrate pathways in Crenarchaeota called (4) hydroxypropionate-hydroxybutyrate cycle and (5) dicarboxylate-hydroxybutyrate cycle, and (6) reductive acetyl-CoA pathway in methanogenic bacteria.

Glycolysis (Embden-Meyerhof pathway), glucose => pyruvate (module M00001, complete in this genome):
Step 1: alpha-D-Glucose => alpha-D-Glucose 6-phosphate. ATP + alpha-D-Glucose <=> ADP + alpha-D-Glucose 6-phosphate (R01786, EC 2.7.1.1). Catalysed by hexokinase: PAS_chr1-4_0447, PAS_chr1-4_0561, PAS_chr3_1192, PAS_chr4_0624.
Step 2: alpha-D-Glucose 6-phosphate <=> D-Fructose 6-phosphate (R13199, EC 5.3.1.9). Catalysed by glucose-6-phosphate isomerase: PAS_chr3_0456.
Step 3: D-Fructose 6-phosphate => D-Fructose 1,6-bisphosphate. ATP + D-Fructose 6-phosphate <=> ADP + D-Fructose 1,6-bisphosphate (R00756, EC 2.7.1.11). Catalysed by 6-phosphofructokinase 1: PAS_chr1-4_0047, PAS_chr2-1_0402.
Step 4: D-Fructose 1,6-bisphosphate <=> Glycerone phosphate + D-Glyceraldehyde 3-phosphate (R01068, EC 4.1.2.13). Catalysed by fructose-bisphosphate aldolase, class II: PAS_chr1-1_0072, PAS_chr1-1_0319.
Step 5: Glycerone phosphate <=> D-Glyceraldehyde 3-phosphate. D-Glyceraldehyde 3-phosphate <=> Glycerone phosphate (R01015, EC 5.3.1.1). Catalysed by triosephosphate isomerase (TIM): PAS_chr3_0951.
Step 6: D-Glyceraldehyde 3-phosphate <=> 3-Phospho-D-glyceroyl phosphate. D-Glyceraldehyde 3-phosphate + Orthophosphate + NAD+ <=> 3-Phospho-D-glyceroyl phosphate + NADH + H+ (R01061, EC 1.2.1.12). Catalysed by glyceraldehyde 3-phosphate dehydrogenase (phosphorylating): PAS_chr2-1_0437.
Step 7: 3-Phospho-D-glyceroyl phosphate <=> 3-Phospho-D-glycerate. ATP + 3-Phospho-D-glycerate <=> ADP + 3-Phospho-D-glyceroyl phosphate (R01512, EC 2.7.2.3). Catalysed by phosphoglycerate kinase: PAS_chr1-4_0292.
Step 8: 3-Phospho-D-glycerate <=> 2-Phospho-D-glycerate. 2-Phospho-D-glycerate <=> 3-Phospho-D-glycerate (R01518, EC 5.4.2.11). Catalysed by 2,3-bisphosphoglycerate-dependent phosphoglycerate mutase: PAS_chr3_0693, PAS_chr3_0826.
Step 9: 2-Phospho-D-glycerate <=> Phosphoenolpyruvate. 2-Phospho-D-glycerate <=> Phosphoenolpyruvate + H2O (R00658, EC 4.2.1.11). Catalysed by enolase 1/2/3: PAS_chr3_0082.
Step 10: Phosphoenolpyruvate => Pyruvate. ATP + Pyruvate <=> ADP + Phosphoenolpyruvate (R00200, EC 2.7.1.40). Catalysed by pyruvate kinase: PAS_chr2-1_0769.

Citrate cycle (TCA cycle, Krebs cycle) (module M00009, complete in this genome):
Step 1: Acetyl-CoA + Oxaloacetate <=> Citrate. Citrate + CoA <=> Acetyl-CoA + H2O + Oxaloacetate (R00351, EC 2.3.3.1). Catalysed by citrate synthase: PAS_chr1-1_0475.
Step 2: Citrate => Isocitrate. Citrate <=> cis-Aconitate + H2O (R01325, EC 4.2.1.3). Catalysed by aconitate hydratase: PAS_chr1-3_0104. Then: Isocitrate <=> cis-Aconitate + H2O (R01900, EC 4.2.1.3). Catalysed by aconitate hydratase: PAS_chr1-3_0104. Alternatively: Citrate <=> Isocitrate (R01324, EC 4.2.1.3). Catalysed by aconitate hydratase: PAS_chr1-3_0104.
Step 3: Isocitrate => 2-Oxoglutarate. Isocitrate + NADP+ <=> Oxalosuccinate + NADPH + H+ (R01899, EC 1.1.1.42). Catalysed by isocitrate dehydrogenase: PAS_chr1-1_0233, PAS_chr2-1_0580. Then: Oxalosuccinate <=> 2-Oxoglutarate + CO2 (R00268, EC 1.1.1.42). Catalysed by isocitrate dehydrogenase: PAS_chr1-1_0233, PAS_chr2-1_0580. Alternatively: Isocitrate + NADP+ <=> 2-Oxoglutarate + CO2 + NADPH + H+ (R00267, EC 1.1.1.42). Catalysed by isocitrate dehydrogenase: PAS_chr1-1_0233, PAS_chr2-1_0580. Alternatively: Isocitrate + NAD+ <=> 2-Oxoglutarate + CO2 + NADH + H+ (R00709, EC 1.1.1.41). Catalysed by isocitrate dehydrogenase (NAD+): PAS_chr2-1_0120, PAS_chr4_0580.
Step 4: 2-Oxoglutarate + Enzyme N6-(lipoyl)lysine => [Dihydrolipoyllysine-residue succinyltransferase] S-succinyldihydrolipoyllysine. 2-Oxoglutarate + Thiamin diphosphate <=> 3-Carboxy-1-hydroxypropyl-ThPP + CO2 (R00621, EC 1.2.4.2). Catalysed by 2-oxoglutarate dehydrogenase E1 component: PAS_chr2-1_0089. Then: 3-Carboxy-1-hydroxypropyl-ThPP + Enzyme N6-(lipoyl)lysine <=> [Dihydrolipoyllysine-residue succinyltransferase] S-succinyldihydrolipoyllysine + Thiamin diphosphate (R03316, EC 1.2.4.2). Catalysed by 2-oxoglutarate dehydrogenase E1 component: PAS_chr2-1_0089. Alternatively: 2-Oxoglutarate + Enzyme N6-(lipoyl)lysine <=> [Dihydrolipoyllysine-residue succinyltransferase] S-succinyldihydrolipoyllysine + CO2 (R01700, EC 1.2.4.2). Catalysed by 2-oxoglutarate dehydrogenase E1 component: PAS_chr2-1_0089.
Step 5: [Dihydrolipoyllysine-residue succinyltransferase] S-succinyldihydrolipoyllysine => Succinyl-CoA + Enzyme N6-(dihydrolipoyl)lysine. Succinyl-CoA + Enzyme N6-(dihydrolipoyl)lysine <=> CoA + [Dihydrolipoyllysine-residue succinyltransferase] S-succinyldihydrolipoyllysine (R02570, EC 2.3.1.61). Catalysed by 2-oxoglutarate dehydrogenase E2 component (dihydrolipoamide succinyltransferase): PAS_chr1-3_0094.
Step 6: Enzyme N6-(dihydrolipoyl)lysine => Enzyme N6-(lipoyl)lysine. Enzyme N6-(dihydrolipoyl)lysine + NAD+ <=> Enzyme N6-(lipoyl)lysine + NADH + H+ (R07618, EC 1.8.1.4). Catalysed by dihydrolipoyl dehydrogenase: PAS_chr2-2_0048.
Step 7: Succinyl-CoA <=> Succinate. GTP + Succinate + CoA <=> GDP + Orthophosphate + Succinyl-CoA (R00432, EC 6.2.1.4). Catalysed by succinyl-CoA synthetase alpha subunit: PAS_chr3_0831; succinyl-CoA synthetase beta subunit: PAS_chr2-2_0407. Alternatively: ITP + Succinate + CoA <=> IDP + Orthophosphate + Succinyl-CoA (R00727, EC 6.2.1.4). Catalysed by succinyl-CoA synthetase alpha subunit: PAS_chr3_0831; succinyl-CoA synthetase beta subunit: PAS_chr2-2_0407.
Step 8: Succinate <=> Fumarate. Quinone + Succinate <=> Hydroquinone + Fumarate (R02164, EC 1.3.5.1). Catalysed by succinate dehydrogenase (ubiquinone) flavoprotein subunit: PAS_chr4_0733; succinate dehydrogenase (ubiquinone) iron-sulfur subunit: PAS_chr3_1111; succinate dehydrogenase (ubiquinone) cytochrome b560 subunit: PAS_chr1-4_0487; succinate dehydrogenase (ubiquinone) membrane anchor subunit: PAS_chr2-2_0283, PAS_chr3_0424.
Step 9: Fumarate <=> (S)-Malate. (S)-Malate <=> Fumarate + H2O (R01082, EC 4.2.1.2). Catalysed by fumarate hydratase, class II: PAS_chr3_0647.
Step 10: (S)-Malate <=> Oxaloacetate. (S)-Malate + NAD+ <=> Oxaloacetate + NADH + H+ (R00342, EC 1.1.1.37). Catalysed by malate dehydrogenase: PAS_chr2-1_0238, PAS_chr4_0815.

Pentose phosphate pathway, oxidative phase, glucose-6P => ribulose-5P (module M00006, complete in this genome):
Step 1: beta-D-Glucose 6-phosphate => D-Glucono-1,5-lactone 6-phosphate. beta-D-Glucose 6-phosphate + NADP+ <=> D-Glucono-1,5-lactone 6-phosphate + NADPH + H+ (R02736, EC 1.1.1.363, 1.1.1.49). Catalysed by glucose-6-phosphate 1-dehydrogenase: PAS_chr2-1_0308. Alternatively: beta-D-Glucose 6-phosphate + NAD+ <=> D-Glucono-1,5-lactone 6-phosphate + NADH + H+ (R10907, EC 1.1.1.363). Catalysed by glucose-6-phosphate 1-dehydrogenase: PAS_chr2-1_0308.
Step 2: D-Glucono-1,5-lactone 6-phosphate => 6-Phospho-D-gluconate. D-Glucono-1,5-lactone 6-phosphate + H2O <=> 6-Phospho-D-gluconate (R02035, EC 3.1.1.31). Catalysed by 6-phosphogluconolactonase: PAS_chr1-1_0277, PAS_chr3_1126.
Step 3: 6-Phospho-D-gluconate => D-Ribulose 5-phosphate. 6-Phospho-D-gluconate + NADP+ <=> D-Ribulose 5-phosphate + CO2 + NADPH + H+ (R01528, EC 1.1.1.44). Catalysed by 6-phosphogluconate dehydrogenase: PAS_chr3_0277. Alternatively: 6-Phospho-D-gluconate + NAD+ <=> D-Ribulose 5-phosphate + CO2 + NADH + H+ (R10221, EC 1.1.1.343). Catalysed by 6-phosphogluconate dehydrogenase: PAS_chr3_0277.

Formaldehyde assimilation, xylulose monophosphate pathway (module M00344, complete in this genome):
Step 1: Formaldehyde => Glycerone. D-Xylulose 5-phosphate + Formaldehyde <=> D-Glyceraldehyde 3-phosphate + Glycerone (R01440, EC 2.2.1.3). Catalysed by dihydroxyacetone synthase: PAS_chr3_0832, PAS_chr3_0834.
Step 2: Glycerone => Glycerone phosphate. ATP + Glycerone <=> ADP + Glycerone phosphate (R01011, EC 2.7.1.29). Catalysed by triose/dihydroxyacetone kinase / FAD-AMP lyase (cyclizing): PAS_chr3_0841.
Step 3: Glycerone phosphate <=> D-Fructose 1,6-bisphosphate. Reaction R01068 (PAS_chr1-1_0072, PAS_chr1-1_0319), as in step 4 of module M00001.
Step 4: D-Fructose 1,6-bisphosphate => D-Fructose 6-phosphate. D-Fructose 1,6-bisphosphate + H2O <=> D-Fructose 6-phosphate + Orthophosphate (R00762, EC 3.1.3.11). Catalysed by fructose-1,6-bisphosphatase I: PAS_chr3_0868.

Glyoxylate cycle (module M00012, complete in this genome):
Step 1: Acetyl-CoA + Oxaloacetate <=> Citrate. Reaction R00351 (PAS_chr1-1_0475), as in step 1 of module M00009.
Step 2: Citrate => cis-Aconitate. Reaction R01325 (PAS_chr1-3_0104), as in step 2 of module M00009.
Step 3: cis-Aconitate => Isocitrate. Reaction R01900 (PAS_chr1-3_0104), as in step 2 of module M00009.
Step 4: Isocitrate => Glyoxylate. Isocitrate <=> Succinate + Glyoxylate (R00479, EC 4.1.3.1). Catalysed by isocitrate/methylisocitrate lyase: PAS_chr1-4_0338.
Step 5: Acetyl-CoA + Glyoxylate <=> (S)-Malate. (S)-Malate + CoA <=> Acetyl-CoA + H2O + Glyoxylate (R00472, EC 2.3.3.9). Catalysed by malate synthase: PAS_chr1-4_0459, PAS_chr4_0191.
Step 6: (S)-Malate <=> Oxaloacetate. Reaction R00342 (PAS_chr2-1_0238, PAS_chr4_0815), as in step 10 of module M00009.

Glycine cleavage system (module M00621, complete in this genome):
Step 1: Glycine + Lipoylprotein <=> [Protein]-S8-aminomethyldihydrolipoyllysine + CO2 (R03425, EC 1.4.4.2). Catalysed by glycine cleavage system P protein (glycine dehydrogenase): PAS_FragB_0053.
Step 2: [Protein]-S8-aminomethyldihydrolipoyllysine + Tetrahydrofolate <=> Dihydrolipoylprotein + 5,10-Methylenetetrahydrofolate + Ammonia (R04125, EC 2.1.2.10). Catalysed by glycine cleavage system T protein (aminomethyltransferase): PAS_chr2-2_0492.
Step 3: Dihydrolipoylprotein => Lipoylprotein. Dihydrolipoylprotein + NAD+ <=> Lipoylprotein + NADH + H+ (R03815, EC 1.8.1.4). Catalysed by dihydrolipoyl dehydrogenase: PAS_chr2-2_0048.
Step 4: From the substrate of step 2: Glycine + Tetrahydrofolate => Ammonia + 5,10-Methylenetetrahydrofolate. Glycine + Tetrahydrofolate + NAD+ <=> 5,10-Methylenetetrahydrofolate + Ammonia + CO2 + NADH + H+ (R01221, EC 1.4.1.27). Catalysed by glycine cleavage system P protein (glycine dehydrogenase): PAS_FragB_0053; dihydrolipoyl dehydrogenase: PAS_chr2-2_0048; glycine cleavage system T protein (aminomethyltransferase): PAS_chr2-2_0492; glycine cleavage system H protein: PAS_FragB_0009.

Serine biosynthesis, glycerate-3P => serine (module M00020, complete in this genome):
Step 1: 3-Phospho-D-glycerate => 3-Phosphonooxypyruvate. 3-Phospho-D-glycerate + NAD+ <=> 3-Phosphonooxypyruvate + NADH + H+ (R01513, EC 1.1.1.95). Catalysed by D-3-phosphoglycerate dehydrogenase / 2-oxoglutarate reductase: PAS_chr2-1_0657.
Step 2: 3-Phosphonooxypyruvate => O-Phospho-L-serine. O-Phospho-L-serine + 2-Oxoglutarate <=> 3-Phosphonooxypyruvate + L-Glutamate (R04173, EC 2.6.1.52). Catalysed by phosphoserine aminotransferase: PAS_chr3_0566.
Step 3: O-Phospho-L-serine => L-Serine. O-Phospho-L-serine + H2O <=> L-Serine + Orthophosphate (R00582, EC 3.1.3.3). Catalysed by phosphoserine phosphatase: PAS_chr4_0285.

Pentose phosphate pathway (Pentose phosphate cycle) (module M00004, partly present):
Step 1: beta-D-Glucose 6-phosphate => D-Glucono-1,5-lactone 6-phosphate. Reaction R02736 (PAS_chr2-1_0308), as in step 1 of module M00006. Alternatively: Reaction R10907 (PAS_chr2-1_0308), as in step 1 of module M00006.
Step 2: D-Glucono-1,5-lactone 6-phosphate => 6-Phospho-D-gluconate. Reaction R02035 (PAS_chr1-1_0277, PAS_chr3_1126), as in step 2 of module M00006.
Step 3: 6-Phospho-D-gluconate => D-Ribulose 5-phosphate. Reaction R01528 (PAS_chr3_0277), as in step 3 of module M00006. Alternatively: Reaction R10221 (PAS_chr3_0277), as in step 3 of module M00006.
Step 4: D-Ribulose 5-phosphate <=> D-Xylulose 5-phosphate. Reaction R01529. No gene is listed for this step.
Step 5: From the product of step 3: D-Ribulose 5-phosphate <=> D-Ribose 5-phosphate. D-Ribose 5-phosphate <=> D-Ribulose 5-phosphate (R01056, EC 5.3.1.6). Catalysed by ribose 5-phosphate isomerase A: PAS_chr4_0212, PAS_chr4_0213.
Step 6: D-Ribose 5-phosphate + D-Xylulose 5-phosphate <=> Sedoheptulose 7-phosphate + D-Glyceraldehyde 3-phosphate. Sedoheptulose 7-phosphate + D-Glyceraldehyde 3-phosphate <=> D-Ribose 5-phosphate + D-Xylulose 5-phosphate (R01641, EC 2.2.1.1). Catalysed by transketolase: PAS_chr1-4_0150.
Step 7: Sedoheptulose 7-phosphate + D-Glyceraldehyde 3-phosphate <=> D-Erythrose 4-phosphate + D-Fructose 6-phosphate (R08575, EC 2.2.1.2). Catalysed by transaldolase: PAS_chr2-2_0337, PAS_chr2-2_0338.
Step 8: D-Erythrose 4-phosphate + D-Xylulose 5-phosphate <=> D-Fructose 6-phosphate + D-Glyceraldehyde 3-phosphate. D-Fructose 6-phosphate + D-Glyceraldehyde 3-phosphate <=> D-Erythrose 4-phosphate + D-Xylulose 5-phosphate (R01067, EC 2.2.1.1). Catalysed by transketolase: PAS_chr1-4_0150.
Step 9: D-Fructose 6-phosphate <=> alpha-D-Glucose 6-phosphate. Reaction R13199 (PAS_chr3_0456), as in step 2 of module M00001.
Step 10: alpha-D-Glucose 6-phosphate <=> beta-D-Glucose 6-phosphate (R02739, EC 5.3.1.9). Catalysed by glucose-6-phosphate isomerase: PAS_chr3_0456.

Photorespiration (module M00532, partly present):
Step 1: D-Ribulose 1,5-bisphosphate => 2-Phosphoglycolate + 3-Phospho-D-glycerate. Reaction R03140. No gene is listed for this step.
Step 2: 2-Phosphoglycolate => Glycolate. Reaction R01334. No gene is listed for this step.
Step 3: Glycolate + Oxygen => Glyoxylate + Hydrogen peroxide. Reaction R00475. No gene is listed for this step.
Step 4: Hydrogen peroxide => Oxygen. 2 Hydrogen peroxide <=> Oxygen + 2 H2O (R00009, EC 1.11.1.6). Catalysed by catalase: PAS_chr2-2_0131.
Step 5: From the product of step 3: Glyoxylate + L-Glutamate => 2-Oxoglutarate + Glycine. Glycine + 2-Oxoglutarate <=> Glyoxylate + L-Glutamate (R00372, EC 2.6.1.44). Catalysed by alanine-glyoxylate transaminase / serine-glyoxylate transaminase / serine-pyruvate transaminase: PAS_chr4_0416.
Alternative to step 5: Glyoxylate => Glycine. L-Alanine + Glyoxylate <=> Pyruvate + Glycine (R00369, EC 2.6.1.44). Catalysed by alanine-glyoxylate transaminase / serine-glyoxylate transaminase / serine-pyruvate transaminase: PAS_chr4_0416.
Step 6: Glycine => L-Serine. 5,10-Methylenetetrahydrofolate + Glycine + H2O <=> Tetrahydrofolate + L-Serine (R00945, EC 2.1.2.1). Catalysed by glycine hydroxymethyltransferase: PAS_chr4_0415, PAS_chr4_0587.
Step 7: L-Serine + Glyoxylate <=> Hydroxypyruvate + Glycine (R00588, EC 2.6.1.45). Catalysed by alanine-glyoxylate transaminase / serine-glyoxylate transaminase / serine-pyruvate transaminase: PAS_chr4_0416.
Step 8: Hydroxypyruvate => D-Glycerate. Reaction R01388 or R01392. No gene is listed for this step.
Step 9: D-Glycerate => 3-Phospho-D-glycerate. ATP + D-Glycerate <=> ADP + 3-Phospho-D-glycerate (R01514, EC 2.7.1.31). Catalysed by D-glycerate 3-kinase: PAS_chr4_0938.
Step 10: From the product of step 7: Glycine => Ammonia. Reaction R01221 (PAS_FragB_0053, PAS_chr2-2_0048, PAS_chr2-2_0492, PAS_FragB_0009), as in step 4 of module M00621.

Malonate semialdehyde pathway, propanoyl-CoA => acetyl-CoA (module M00013, partly present):
Step 1: Propanoyl-CoA => Propenoyl-CoA. Propanoyl-CoA + Oxygen <=> Propenoyl-CoA + Hydrogen peroxide (R12356, EC 1.3.3.6). Catalysed by acyl-CoA oxidase: PAS_chr1-4_0538.
Step 2: Propenoyl-CoA => 3-Hydroxypropionyl-CoA. 3-Hydroxypropionyl-CoA <=> Propenoyl-CoA + H2O (R03045, EC 4.2.1.-). Catalysed by multifunctional beta-oxidation protein: PAS_chr2-1_0776.
Step 3: 3-Hydroxypropionyl-CoA => 3-Hydroxypropanoate. 3-Hydroxypropanoate + CoA <=> 3-Hydroxypropionyl-CoA + H2O (R03158, EC 3.1.2.4). Catalysed by 3-hydroxyisobutyryl-CoA hydrolase: PAS_chr3_0937.
Step 4: 3-Hydroxypropanoate => 3-Oxopropanoate. Reaction R01608. No gene is listed for this step.
Step 5: 3-Oxopropanoate => Acetyl-CoA. 3-Oxopropanoate + CoA + NAD+ <=> Acetyl-CoA + CO2 + NADH + H+ (R00705, EC 1.2.1.18, 1.2.1.27). Catalysed by malonate-semialdehyde dehydrogenase (acetylating) / methylmalonate-semialdehyde dehydrogenase: PAS_chr4_0470. Alternatively: 3-Oxopropanoate + CoA + NADP+ <=> Acetyl-CoA + CO2 + NADPH + H+ (R00706, EC 1.2.1.18). Catalysed by malonate-semialdehyde dehydrogenase (acetylating) / methylmalonate-semialdehyde dehydrogenase: PAS_chr4_0470.

C4-dicarboxylic acid cycle, NAD - malic enzyme type (module M00171, partly present):
Step 1: Phosphoenolpyruvate => Oxaloacetate. Reaction R00345. No gene is listed for this step.
Step 2: Oxaloacetate <=> L-Aspartate. L-Aspartate + 2-Oxoglutarate <=> Oxaloacetate + L-Glutamate (R00355, EC 2.6.1.1). Catalysed by aspartate aminotransferase, cytoplasmic: PAS_chr4_0974; aspartate aminotransferase, mitochondrial: Cytosolic aspartate aminotransferase (PAS_chr1-1_0200).
Step 3: L-Aspartate <=> Oxaloacetate. Reaction R00355 (PAS_chr4_0974, Cytosolic aspartate aminotransferase), as in step 2 of module M00171.
Step 4: Oxaloacetate <=> (S)-Malate. Reaction R00342 (PAS_chr2-1_0238, PAS_chr4_0815), as in step 10 of module M00009.
Step 5: (S)-Malate <=> Pyruvate. (S)-Malate + NAD+ <=> Pyruvate + CO2 + NADH + H+ (R00214, EC 1.1.1.38). Catalysed by malate dehydrogenase (oxaloacetate-decarboxylating): PAS_chr3_0181.
Step 6: Pyruvate <=> L-Alanine. L-Alanine + 2-Oxoglutarate <=> Pyruvate + L-Glutamate (R00258, EC 2.6.1.2). Catalysed by alanine transaminase: PAS_chr3_0482.
Step 7: L-Alanine <=> Pyruvate. Reaction R00258 (PAS_chr3_0482), as in step 6 of module M00171.
Step 8: Pyruvate => Phosphoenolpyruvate. Reaction R00206. No gene is listed for this step.

Further reactions:
Acetoacetyl-CoA <=> Acetyl-CoA. 2 Acetyl-CoA <=> CoA + Acetoacetyl-CoA (R00238, EC 2.3.1.9). Catalysed by acetyl-CoA C-acetyltransferase: PAS_chr1-4_0304.
D-Erythrose 4-phosphate + Glycerone phosphate => Sedoheptulose 1,7-bisphosphate. Sedoheptulose 1,7-bisphosphate <=> Glycerone phosphate + D-Erythrose 4-phosphate (R01829, EC 4.1.2.13). Catalysed by fructose-bisphosphate aldolase, class II: PAS_chr1-1_0072, PAS_chr1-1_0319.
Pyruvate => Oxaloacetate. ATP + Pyruvate + HCO3- <=> ADP + Orthophosphate + Oxaloacetate (R00344, EC 6.4.1.1). Catalysed by pyruvate carboxylase: PAS_chr2-2_0024.
Acetate => Acetyl-CoA. ATP + Acetate + CoA <=> AMP + Diphosphate + Acetyl-CoA (R00235, EC 6.2.1.1). Catalysed by acetyl-CoA synthetase: PAS_chr2-1_0767, PAS_chr3_0403.
Oxaloacetate => Phosphoenolpyruvate. ATP + Oxaloacetate <=> ADP + Phosphoenolpyruvate + CO2 (R00341, EC 4.1.1.49). Catalysed by phosphoenolpyruvate carboxykinase (ATP): PAS_FragB_0061.
O-Acetyl-L-serine + Hydrogen sulfide => L-Cysteine. O-Acetyl-L-serine + Hydrogen sulfide <=> L-Cysteine + Acetate (R00897, EC 2.5.1.47). Catalysed by cysteine synthase: PAS_chr1-3_0273, PAS_chr2-1_0862; O-acetylhomoserine/O-acetylserine sulfhydrylase: PAS_chr4_0330.
D-Ribose 5-phosphate <=> 5-Phospho-alpha-D-ribose 1-diphosphate. ATP + D-Ribose 5-phosphate <=> AMP + 5-Phospho-alpha-D-ribose 1-diphosphate (R01049, EC 2.7.6.1). Catalysed by ribose-phosphate pyrophosphokinase: PAS_chr1-1_0006, PAS_chr1-1_0436, PAS_chr2-2_0174, PAS_chr3_0062.
Pyruvate => Acetyl-CoA. Pyruvate + CoA + NAD+ <=> Acetyl-CoA + CO2 + NADH + H+ (R00209, EC 1.2.1.104). Catalysed by pyruvate dehydrogenase E1 component subunit alpha: PAS_chr2-2_0294; pyruvate dehydrogenase E1 component subunit beta: PAS_chr1-4_0593; dihydrolipoyl dehydrogenase: PAS_chr2-2_0048; pyruvate dehydrogenase E2 component (dihydrolipoyllysine-residue acetyltransferase): PAS_chr1-1_0050.
Butanoyl-CoA => Crotonoyl-CoA. Butanoyl-CoA + FAD <=> FADH2 + Crotonoyl-CoA (R01175, EC 1.3.3.6). Catalysed by acyl-CoA oxidase: PAS_chr1-4_0538.
2-Oxoglutarate => Succinyl-CoA. 2-Oxoglutarate + CoA + NAD+ <=> Succinyl-CoA + CO2 + NADH + H+ (R08549, EC 1.2.1.105). Catalysed by 2-oxoglutarate dehydrogenase E1 component: PAS_chr2-1_0089; dihydrolipoyl dehydrogenase: PAS_chr2-2_0048; 2-oxoglutarate dehydrogenase E2 component (dihydrolipoamide succinyltransferase): PAS_chr1-3_0094.
alpha-D-Glucose 6-phosphate <=> beta-D-Fructose 6-phosphate (R02740, EC 5.3.1.9). Catalysed by glucose-6-phosphate isomerase: PAS_chr3_0456.
L-Serine => Ammonia + Pyruvate. L-Serine <=> Pyruvate + Ammonia (R00220, EC 4.3.1.17, 4.3.1.19). Catalysed by threonine dehydratase: PAS_chr1-4_0243; L-serine/L-threonine ammonia-lyase: PAS_chr2-2_0408.
Formate => CO2. Formate + NAD+ <=> H+ + CO2 + NADH (R00519, EC 1.17.1.9). Catalysed by formate dehydrogenase: PAS_chr3_0932.
D-Gluconic acid => 6-Phospho-D-gluconate. ATP + D-Gluconic acid <=> ADP + 6-Phospho-D-gluconate (R01737, EC 2.7.1.12). Catalysed by gluconokinase: PAS_chr1-4_0669.
Formaldehyde => Formate. S-Formylglutathione + H2O <=> Formate + Glutathione (R00527, EC 3.1.2.12). Catalysed by S-formylglutathione hydrolase: PAS_chr3_0867.
Formaldehyde => Formate. S-(Hydroxymethyl)glutathione + NAD+ <=> S-Formylglutathione + NADH + H+ (R06983, EC 1.1.1.284). Catalysed by S-(hydroxymethyl)glutathione dehydrogenase / alcohol dehydrogenase: PAS_chr3_1028.
Methanol => Formaldehyde. Methanol + Oxygen <=> Formaldehyde + Hydrogen peroxide (R00608, EC 1.1.3.13). Catalysed by alcohol oxidase: PAS_chr4_0152, PAS_chr4_0821.

Modules complete in this genome:
Serine biosynthesis, glycerate-3P => serine (M00020)
Formaldehyde assimilation, xylulose monophosphate pathway (M00344)
Citrate cycle, first carbon oxidation, oxaloacetate => 2-oxoglutarate (M00010)
Citrate cycle, second carbon oxidation, 2-oxoglutarate => oxaloacetate (M00011)
Glyoxylate cycle (M00012)
Glycolysis, core module involving three-carbon compounds (M00002)
PRPP biosynthesis, ribose-5P => PRPP (M00005)
Pentose phosphate pathway, oxidative phase, glucose-6P => ribulose-5P (M00006)
Glycolysis (Embden-Meyerhof pathway), glucose => pyruvate (M00001)
Citrate cycle (TCA cycle, Krebs cycle) (M00009)
Glycine cleavage system (M00621)
Pyruvate oxidation, pyruvate => acetyl-CoA (M00307)
